Vitamin B12 metabolism in Finegoldia magna SY403409CC001050417
Subsystem of AGORA2 Finegoldia magna SY403409CC001050417, a genome-scale metabolic model of Finegoldia magna SY403409CC001050417, version 2.01. It holds 7 reactions and 1 gene.

1. Cobinamide adenyltransferase, EC 2.5.1.17
   ATP + Cobinamide + proton <-> Adenosyl cobinamide + triphosphate(5-)  (cytosol)

2. Adenosyl cobinamide kinase, EC 2.7.1.156
   Adenosyl cobinamide + ATP -> Adenosyl cobinamide phosphate + ADP + proton  (cytosol)

3. Adenosyl cobinamide phosphate guanyltransferase, EC 2.7.1.156
   Adenosyl cobinamide phosphate + GTP + proton -> Adenosine-GDP-cobinamide + Diphosphate  (cytosol)

4. Adenosylcobalamin 5-phosphate synthase, EC 3.1.3.73
   Adenosine-GDP-cobinamide + N1-(alpha-D-ribosyl)-5,6-dimethylbenzimidazole -> Adenosylcobalamin + GMP + proton  (cytosol)

5. Oxygen Independent coproporphyrinogen-III oxidase, EC 1.3.99.22
   2 S-Adenosyl-L-methionine + Coproporphyrinogen III -> 2 Carbon dioxide + 2 5-Deoxyadenosine + 2 L-methionine + Protoporphyrinogen IX  (cytosol)

6. alpha-ribazole 5-phosphate phosphatase, EC 3.1.3.-
   N1-(5-Phospho-alpha-D-ribosyl)-5,6-dimethylbenzimidazole + Water -> hydrogenphosphate + N1-(alpha-D-ribosyl)-5,6-dimethylbenzimidazole  (cytosol)

7. threonine-phosphate decarboxylase, EC 4.1.1.81
   proton + L-Threonine O-3-phosphate -> D-1-Aminopropan-2-ol O-phosphate + Carbon dioxide  (cytosol)
   Genes: 866779.4.586.peg